Pathway: Tryptophan metabolism - Streptococcus equi subsp. zooepidemicus MGCS10565
KEGG pathway sez00380
Organism: Streptococcus equi subsp. zooepidemicus MGCS10565 (Prokaryotes > Bacteria > Bacilli > Streptococcus)
Genes are placed on KEGG's reference pathway by orthology. The organism may not use every step.
Class: Metabolism > Amino acid metabolism

Reactions
- (Indol-3-yl)acetamide => Indole-3-acetate. (Indol-3-yl)acetamide + H2O <=> Indole-3-acetate + Ammonia (R03096, EC 3.5.1.4). Catalysed by amidase: Sez_1156.
- 2-Oxoadipate => Glutaryl-CoA. 2-Oxoadipate + CoA + NAD+ <=> Glutaryl-CoA + CO2 + NADH + H+ (R01933, EC 1.2.1.-). Catalysed by dihydrolipoyl dehydrogenase: lpdA (Sez_1219).
- Acetoacetyl-CoA => Acetyl-CoA. 2 Acetyl-CoA <=> CoA + Acetoacetyl-CoA (R00238, EC 2.3.1.9). Catalysed by acetyl-CoA C-acetyltransferase: Sez_1399, phaA (Sez_1437).
